Cardiolipin Biosynthesis CL(22:5(4Z,7Z,10Z,13Z,16Z)/18:2(9Z,12Z)/22:6(4Z,7Z,10Z,13Z,16Z,19Z)/22:6(4Z,7Z,10Z,13Z,16Z,19Z)) (SMP0029954, PW030831)

Organism: Homo sapiens
Category: Metabolic

Summary
Cardiolipin (CL) is an important component of the inner mitochondrial membrane where it constitutes about 20% of the total lipid composition. It is essential for the optimal function of numerous enzymes that are involved in mitochondrial energy metabolism. (Wikipedia) Cardiolipin biosynthesis occurs mainly in the mitochondria, but there also exists an alternative synthesis route for CDP-diacylglycerol that takes place in the endoplasmic reticulum. This second route may supplement this pathway. All membrane-localized enzymes are coloured dark green in the image. First, dihydroxyacetone phosphate (or glycerone phosphate) from glycolysis is used by the cytosolic enzyme glycerol-3-phosphate dehydrogenase [NAD(+)] to synthesize sn-glycerol 3-phosphate. Second, the mitochondrial outer membrane enzyme glycerol-3-phosphate acyltransferase esterifies an acyl-group to the sn-1 position of sn-glycerol 3-phosphate to form 1-acyl-sn-glycerol 3-phosphate (lysophosphatidic acid or LPA). Third, the enzyme 1-acyl-sn-glycerol-3-phosphate acyltransferase converts LPA into phosphatidic acid (PA or 1,2-diacyl-sn-glycerol 3-phosphate) by esterifying an acyl-group to the sn-2 position of the glycerol backbone. PA is then transferred to the inner mitochondrial membrane to continue cardiolipin synthesis. Fourth, magnesium-dependent phosphatidate cytidylyltransferase catalyzes the conversion of PA into CDP-diacylglycerol. Fifth, CDP-diacylglycerol--glycerol-3-phosphate 3-phosphatidyltransferase synthesizes phosphatidylglycerophosphate (PGP). Sixth, phosphatidylglycerophosphatase and protein-tyrosine phosphatase dephosphorylates PGP to form phosphatidylglycerol (PG). Last, cardiolipin synthase catalyzes the synthesis of cardiolipin by transferring a phosphatidyl group from a second CDP-diacylglycerol to PG. It requires a divalent metal cation cofactor.

Steps
1. NADH + Dihydroxyacetone phosphate + Hydrogen Ion => NAD + Glycerol 3-phosphate; catalyst: Glycerol-3-phosphate dehydrogenase [NAD(+)], cytoplasmic (GPD1)
2. Osbondoyl-CoA + Glycerol 3-phosphate => Coenzyme A + LPA(22:5(4Z,7Z,10Z,13Z,16Z)/0:0); catalyst: Glycerol-3-phosphate acyltransferase 1, mitochondrial (GPAM)
3. Linoleoyl-CoA + LPA(22:5(4Z,7Z,10Z,13Z,16Z)/0:0) => PA(22:5(4Z,7Z,10Z,13Z,16Z)/18:2(9Z,12Z)) + Coenzyme A; catalyst: 1-acyl-sn-glycerol-3-phosphate acyltransferase epsilon (AGPAT5)
4. PA(22:5(4Z,7Z,10Z,13Z,16Z)/18:2(9Z,12Z)) + Cytidine triphosphate => CDP-DG(22:5(4Z,7Z,10Z,13Z,16Z)/18:2(9Z,12Z)) + Pyrophosphate; catalyst: Phosphatidate cytidylyltransferase 2 (CDS2); EC 2.7.7.41
5. CDP-DG(22:5(4Z,7Z,10Z,13Z,16Z)/18:2(9Z,12Z)) + Glycerol 3-phosphate => Cytidine monophosphate + PGP(22:5(4Z,7Z,10Z,13Z,16Z)/18:2(9Z,12Z)); catalyst: CDP-diacylglycerol--glycerol-3-phosphate 3-phosphatidyltransferase, mitochondrial (PGS1); EC 2.7.8.5
6. Water + PGP(22:5(4Z,7Z,10Z,13Z,16Z)/18:2(9Z,12Z)) => PG(22:5(4Z,7Z,10Z,13Z,16Z)/18:2(9Z,12Z)) + Phosphate; catalyst: Phosphatidylglycerophosphatase and protein-tyrosine phosphatase 1 (PTPMT1)
7. PG(22:5(4Z,7Z,10Z,13Z,16Z)/18:2(9Z,12Z)) + CDP-DG(22:6(4Z,7Z,10Z,13Z,16Z,19Z)/22:6(4Z,7Z,10Z,13Z,16Z,19Z)) => Cytidine monophosphate + CL(22:5(4Z,7Z,10Z,13Z,16Z)/18:2(9Z,12Z)/22:6(4Z,7Z,10Z,13Z,16Z,19Z)/22:6(4Z,7Z,10Z,13Z,16Z,19Z)); catalyst: Cardiolipin synthase (CRLS1)

Linked pathways
Glycolysis via Dihydroxyacetone phosphate

Proteins
Phosphatidate cytidylyltransferase 2 (CDS2, O95674); Cardiolipin synthase (CRLS1, Q9UJA2); CDP-diacylglycerol--glycerol-3-phosphate 3-phosphatidyltransferase, mitochondrial (PGS1, Q32NB8); Glycerol-3-phosphate acyltransferase 1, mitochondrial (GPAM, Q9HCL2); Glycerol-3-phosphate dehydrogenase [NAD(+)], cytoplasmic (GPD1, P21695); Phosphatidylglycerophosphatase and protein-tyrosine phosphatase 1 (PTPMT1, Q8WUK0); 1-acyl-sn-glycerol-3-phosphate acyltransferase epsilon (AGPAT5, Q9NUQ2)

Metabolites
CDP-DG(22:5(4Z,7Z,10Z,13Z,16Z)/18:2(9Z,12Z)); CDP-DG(22:6(4Z,7Z,10Z,13Z,16Z,19Z)/22:6(4Z,7Z,10Z,13Z,16Z,19Z)); CL(22:5(4Z,7Z,10Z,13Z,16Z)/18:2(9Z,12Z)/22:6(4Z,7Z,10Z,13Z,16Z,19Z)/22:6(4Z,7Z,10Z,13Z,16Z,19Z)); Coenzyme A; Cytidine monophosphate; Cytidine triphosphate; Dihydroxyacetone phosphate; Glycerol 3-phosphate; Hydrogen Ion; LPA(22:5(4Z,7Z,10Z,13Z,16Z)/0:0); Linoleoyl-CoA; NAD; NADH; Osbondoyl-CoA; PA(22:5(4Z,7Z,10Z,13Z,16Z)/18:2(9Z,12Z)); PG(22:5(4Z,7Z,10Z,13Z,16Z)/18:2(9Z,12Z)); PGP(22:5(4Z,7Z,10Z,13Z,16Z)/18:2(9Z,12Z)); Phosphate; Pyrophosphate; Water

References
PMID 16678169, PMID 21173190, PMID 22409430, PMID 18238778, PMID 16460752, PMID 24549054, PMID 7772607, PMID 14702039, PMID 17974005